Chlorocyclohexane and chlorobenzene degradation in Micrococcus luteus (strain ATCC 4698 / DSM 20030 / JCM 1464 / NBRC 3333 / NCIMB 9278 / NCTC 2665 / VKM Ac-2230)
Subsystem of Path2Models BMID000000140451, a genome-scale metabolic model of Micrococcus luteus (strain ATCC 4698 / DSM 20030 / JCM 1464 / NBRC 3333 / NCIMB 9278 / NCTC 2665 / VKM Ac-2230). It holds 10 reactions and 5 genes.
The model assigns no subsystems; reactions are grouped by the KEGG pathway of their KEGG reaction, so a group may be only a fragment of its pathway. Arrows are two-way because the pipeline did not curate directions.

1. 4-carboxymethylenebut-2-en-4-olide lactonohydrolase, EC 3.1.1.45
   H2O + trans-dienelactone <=> H(+) + maleylacetate  (intracellular)
   Genes: Mlut_00900
   KEGG R06838

2. 4-Carboxymethylenebut-2-en-4-olide lactonohydrolase, EC 3.1.1.45
   H2O + 4-carboxylatomethylenebut-2-en-4-olide <=> H(+) + maleylacetate  (intracellular)
   Genes: Mlut_00900
   KEGG R03893

3. 4-carboxymethylenebut-2-en-4-olide lactonohydrolase, EC 3.1.1.45
   H2O + 2,5-dichloro-trans-dienelactone <=> H(+) + 2,5-dichloro-4-oxohex-2-enedioate(2-)  (intracellular)
   Genes: Mlut_00900
   KEGG R06835

4. R05511, EC 3.1.1.45
   H2O + cis-2-chloro-4-carboxylatomethylenebut-2-en-1,4-olide <=> H(+) + 2-chloromaleylacetate  (intracellular)
   Genes: Mlut_00900
   KEGG R05511

5. Protoanemonin lactonohydrolase, EC 3.1.1.45
   H2O + protoanemonin <=> H(+) + cis-Acetylacrylate  (intracellular)
   Genes: Mlut_00900
   KEGG R05510

6. 2,3,5-trichlorodienelactone lactonohydrolase, EC 3.1.1.45
   H2O + 2,3,5-Trichlorodienelactone <=> H(+) + 2,3,5-trichloromaleylacetic acid  (intracellular)
   Genes: Mlut_00900
   KEGG R09136

7. Resorcinol,NADPH:oxogen oxidoreductase (2-hydroxylating), EC 1.14.13.7
   H2O + NADP(+) + benzene-1,2,4-triol <=> H(+) + dioxygen + resorcinol + NADPH  (intracellular)
   Genes: Mlut_20120
   KEGG R05249

8. benzene,NADH:oxygene 1,2-oxidoreductase, EC 1.14.12.3
   H(+) + NADH(2-) + benzene + dioxygen <=> cis-1,2-dihydrobenzene-1,2-diol + NAD(+)  (intracellular)
   Genes: Mlut_20060 or Mlut_20070
   KEGG R03543

9. R05446, EC 1.14.13.-
   H2O + Cl(-) + 5-chlorohydroxyquinol + 2 NAD(+) <=> H(+) + 2 NADH(2-) + 2,5-dichloro-p-quinol + dioxygen  (intracellular)
   Genes: Mlut_20060
   KEGG R05446

10. Chloroacetic acid halidohydrolase, EC 3.8.1.10, 3.8.1.2, 3.8.1.3, 3.8.1.9
   H(+) + glycolate + Cl(-) <=> chloroacetate + H2O  (intracellular)
   Genes: MetaCyc_GHH6_1421_MONOMER
   KEGG R05287

Genes: Mlut_00900, Mlut_20060, Mlut_20070, Mlut_20120, MetaCyc_GHH6_1421_MONOMER